MegaModel for ASV00044;seqs=695095;samples=947 from 1 members (ModelSEED/MicrobiomeNotebooks): Transport
Organism: Ruminococcus sp. 5_1_39BFAA
50 reactions and 111 genes.
The model file names no subsystems; reactions are grouped by the subsystem or pathway that their identifiers have in BiGG, VMH, KEGG or MetaCyc, so a group may be only a fragment of its pathway.

reaction | equation | compartment | EC | gene rule | PMID
ADOCBLabc: Adenosylcobalamin transport via ABC system | Adenosylcobalamin [extracellular space] + ATP [cytosol] + H2O [cytosol] → Adenosylcobalamin [cytosol] + ADP [cytosol] + H+ [cytosol] + phosphate [cytosol] | several | - | 457412.4.1944_54.peg or 457412.4.1945_56.peg or 457412.4.1946_55.peg or 457412.4.217_55.peg or 457412.4.218_55.peg or 457412.4.219_56.peg or 457412.4.220_54.peg | -
ARBTpts: arbutin transport via PEP:Pyr PTS | Arbutin [extracellular space] + Phosphoenolpyruvate [cytosol] → Arbutin 6-phosphate [cytosol] + Pyruvate [cytosol] | several | - | (457412.4.peg.1346 and 457412.4.peg.1347 and 457412.4.peg.1743) or (457412.4.peg.1346 and 457412.4.peg.1347 and 457412.4.peg.1743 and 457412.4.peg.201 and 457412.4.peg.2079 and 457412.4.peg.399 and 457412.4.peg.400) or (457412.4.peg.1346 and 457412.4.peg.1347 and 457412.4.peg.1743 and 457412.4.peg.2079 and 457412.4.peg.299 and 457412.4.peg.399) or (457412.4.peg.1347 and 457412.4.peg.1743 and 457412.4.peg.2079) or (457412.4.peg.1743 and 457412.4.peg.201 and 457412.4.peg.2079) or (457412.4.peg.1743 and 457412.4.peg.201 and 457412.4.peg.299) or (457412.4.peg.1743 and 457412.4.peg.2079) or (457412.4.peg.1743 and 457412.4.peg.2079 and 457412.4.peg.299) or (457412.4.peg.1743 and 457412.4.peg.299 and 457412.4.peg.399 and 457412.4.peg.400) | -
ARBabc: L-arabinose transport via ABC system | L-arabinose [extracellular space] + ATP [cytosol] + H2O [cytosol] → ADP [cytosol] + L-arabinose [cytosol] + H+ [cytosol] + phosphate [cytosol] | several | 3.6.3.17 | 457412.4.peg.1464 or (457412.4.peg.1752 and 457412.4.peg.2378) or 457412.4.peg.1788 or (457412.4.peg.2018 and 457412.4.peg.2020) or 457412.4.peg.2042 or (457412.4.peg.2365 and 457412.4.peg.2366 and 457412.4.peg.2367) or 457412.4.peg.3365 or (457412.4.peg.993 and 457412.4.peg.994 and 457412.4.peg.995) | -
CBL2abc: Cob(II)alamin transport via ABC system | Cob(II)alamin [extracellular space] + ATP [cytosol] + H2O [cytosol] → ADP [cytosol] + Cob(II)alamin [cytosol] + H+ [cytosol] + phosphate [cytosol] | several | - | (457412.4.peg.1944 and 457412.4.peg.1945 and 457412.4.peg.1946) or (457412.4.peg.218 and 457412.4.peg.219 and 457412.4.peg.220) | -
CD2abc1: cadmium transport out via ABC system | Cadmium [cytosol] + ATP [cytosol] + H2O [cytosol] → Cadmium [extracellular space] + ADP [cytosol] + H+ [cytosol] + phosphate [cytosol] | several | 3.6.3.3, 3.6.3.46 | 457412.4.peg.1372 or 457412.4.peg.2741 or 457412.4.peg.449 or (457412.4.peg.534 and 457412.4.peg.764) | -
COBALTt5: cobalt transport in/out via permease (no H+) | Co2+ [cytosol] ⇌ Co2+ [extracellular space] | several | - | 457412.4.peg.1181 | -
FE2abc: iron (II) transport via ABC system | ATP [cytosol] + Fe2+ [extracellular space] + H2O [cytosol] → Fe2+ [cytosol] + ADP [cytosol] + H+ [cytosol] + phosphate [cytosol] | several | - | 457412.4.peg.529 and 457412.4.peg.862 | -
FE3abc: iron (III) transport via ABC system | ATP [cytosol] + Fe3+ [extracellular space] + H2O [cytosol] → Fe3+ [cytosol] + ADP [cytosol] + H+ [cytosol] + phosphate [cytosol] | several | 3.6.3.30 | - | -
FRUpts: D-fructose transport via PEP:Pyr PTS | D-Fructose [extracellular space] + Phosphoenolpyruvate [cytosol] → D-Fructose 1-phosphate [cytosol] + Pyruvate [cytosol] | several | - | (457412.4.peg.1346 and 457412.4.peg.1347 and 457412.4.peg.201 and 457412.4.peg.2079 and 457412.4.peg.299 and 457412.4.peg.300 and 457412.4.peg.399) or (457412.4.peg.1346 and 457412.4.peg.1347 and 457412.4.peg.201 and 457412.4.peg.2079 and 457412.4.peg.300 and 457412.4.peg.399 and 457412.4.peg.400) or (457412.4.peg.1346 and 457412.4.peg.1347 and 457412.4.peg.2079 and 457412.4.peg.299 and 457412.4.peg.300 and 457412.4.peg.399 and 457412.4.peg.400) or (457412.4.peg.201 and 457412.4.peg.299 and 457412.4.peg.300) or (457412.4.peg.2079 and 457412.4.peg.299 and 457412.4.peg.300) | -
GLCabc: D-glucose transport via ABC system | ATP [cytosol] + D-glucose [extracellular space] + H2O [cytosol] → ADP [cytosol] + D-glucose [cytosol] + H+ [cytosol] + phosphate [cytosol] | several | 3.6.3.17 | 457412.4.peg.1464 or (457412.4.peg.1752 and 457412.4.peg.2378) or 457412.4.peg.1788 or (457412.4.peg.2018 and 457412.4.peg.2020) or 457412.4.peg.2042 or 457412.4.peg.3365 or (457412.4.peg.993 and 457412.4.peg.994 and 457412.4.peg.995) | -
GLCpts: D-glucose transport via PEP:Pyr PTS | D-glucose [extracellular space] + Phosphoenolpyruvate [cytosol] → D-Glucose 6-phosphate [cytosol] + Pyruvate [cytosol] | several | - | (457412.4.peg.1346 and 457412.4.peg.1347 and 457412.4.peg.201 and 457412.4.peg.2079 and 457412.4.peg.399 and 457412.4.peg.400) or (457412.4.peg.1346 and 457412.4.peg.1347 and 457412.4.peg.2079) or (457412.4.peg.1346 and 457412.4.peg.1347 and 457412.4.peg.2079 and 457412.4.peg.299 and 457412.4.peg.399) or (457412.4.peg.1347 and 457412.4.peg.2079) or 457412.4.peg.149 or (457412.4.peg.201 and 457412.4.peg.2079) or (457412.4.peg.201 and 457412.4.peg.2079 and 457412.4.peg.299) or 457412.4.peg.2079 or 457412.4.peg.2079 or (457412.4.peg.2079 and 457412.4.peg.299) or (457412.4.peg.2079 and 457412.4.peg.299 and 457412.4.peg.399 and 457412.4.peg.400) or 457412.4.peg.99 | -
GLUt2r: L-glutamate transport via proton symport, reversible | L-glutamate [extracellular space] + H+ [extracellular space] ⇌ L-glutamate [cytosol] + H+ [cytosol] | several | - | 457412.4.peg.1239 | -
GLYCYSabc: Gly-Cys ABC transporter | ATP [cytosol] + Gly-Cys [extracellular space] + H2O [cytosol] → ADP [cytosol] + Gly-Cys [cytosol] + H+ [cytosol] + phosphate [cytosol] | several | - | (457412.4.peg.2191 and 457412.4.peg.2195 and 457412.4.peg.2196) or (457412.4.peg.2493 and 457412.4.peg.2495 and 457412.4.peg.2496) or (457412.4.peg.2744 and 457412.4.peg.2748) or (457412.4.peg.3115 and 457412.4.peg.3117 and 457412.4.peg.3118 and 457412.4.peg.3119) | -
GLYTYRabc: Glycyl-L-tyrosine transport via ABC system | ATP [cytosol] + Glycyl-L-tyrosine [extracellular space] + H2O [cytosol] → ADP [cytosol] + Glycyl-L-tyrosine [cytosol] + H+ [cytosol] + phosphate [cytosol] | several | - | (457412.4.peg.2191 and 457412.4.peg.2195 and 457412.4.peg.2196) or (457412.4.peg.2493 and 457412.4.peg.2495 and 457412.4.peg.2496) or (457412.4.peg.2744 and 457412.4.peg.2748) or (457412.4.peg.3115 and 457412.4.peg.3117 and 457412.4.peg.3118 and 457412.4.peg.3119) | -
HEXSabc: hexanesulfonate transport via ABC system | ATP [cytosol] + H2O [cytosol] + hexanesulfonate [extracellular space] → hexanesulfonate [cytosol] + ADP [cytosol] + H+ [cytosol] + phosphate [cytosol] | several | - | 457412.4.peg.485 or 457412.4.peg.566 | -
ILEabc: L-isoleucine transport via ABC system | ATP [cytosol] + H2O [cytosol] + L-isoleucine [extracellular space] → ADP [cytosol] + H+ [cytosol] + L-isoleucine [cytosol] + phosphate [cytosol] | several | - | 457412.4.2349_22.peg or 457412.4.2350_23.peg or 457412.4.2351_26.peg or 457412.4.2352_25.peg or 457412.4.2353_24.peg | -
LCYSTabc: L-cysteate transport via ABC system | L-cysteate(1-) [extracellular space] + ATP [cytosol] + H2O [cytosol] → L-cysteate(1-) [cytosol] + ADP [cytosol] + H+ [cytosol] + phosphate [cytosol] | several | - | 457412.4.peg.485 or 457412.4.peg.566 | -
LEUabc: L-leucine transport via ABC system | ATP [cytosol] + H2O [cytosol] + L-leucine [extracellular space] → ADP [cytosol] + H+ [cytosol] + L-leucine [cytosol] + phosphate [cytosol] | several | - | 457412.4.2349_22.peg or 457412.4.2350_23.peg or 457412.4.2351_26.peg or 457412.4.2352_25.peg or 457412.4.2353_24.peg | -
MALTHXabc: maltohexaose transport via ABC system | ATP [cytosol] + H2O [cytosol] + Maltohexaose [extracellular space] → ADP [cytosol] + H+ [cytosol] + Maltohexaose [cytosol] + phosphate [cytosol] | several | - | 457412.4.peg.1573 or (457412.4.peg.1722 and 457412.4.peg.1723) or 457412.4.peg.2694 | -
MALTTRabc: Maltotriose transport via ABC system | ATP [cytosol] + H2O [cytosol] + maltotriose [extracellular space] → ADP [cytosol] + H+ [cytosol] + maltotriose [cytosol] + phosphate [cytosol] | several | 3.6.3 | (457412.4.peg.1573 and 457412.4.peg.1722 and 457412.4.peg.1723) or (457412.4.peg.1723 and 457412.4.peg.2694) | -
MALTabc: maltose transport via ABC system | ATP [cytosol] + H2O [cytosol] + Maltose [extracellular space] → ADP [cytosol] + H+ [cytosol] + Maltose [cytosol] + phosphate [cytosol] | several | 3.6.3.19 | 457412.4.peg.1464 or (457412.4.peg.1573 and 457412.4.peg.1722 and 457412.4.peg.1723 and 457412.4.peg.2694 and 457412.4.peg.993 and 457412.4.peg.994 and 457412.4.peg.995) or (457412.4.peg.1752 and 457412.4.peg.2378) or 457412.4.peg.1788 or (457412.4.peg.2018 and 457412.4.peg.2020) or 457412.4.peg.2042 or 457412.4.peg.3365 | -
MALTpts: maltose transport via PEP:Pyr PTS | Maltose [extracellular space] + Phosphoenolpyruvate [cytosol] → Maltose 6-phosphate [cytosol] + Pyruvate [cytosol] | several | - | 457412.4.peg.149 or 457412.4.peg.99 | -
MANTRabc: mannotriose transport via ABC transporter | ATP [cytosol] + H2O [cytosol] + mannotriose (beta-1,4) [extracellular space] → ADP [cytosol] + H+ [cytosol] + mannotriose (beta-1,4) [cytosol] + phosphate [cytosol] | several | - | - | -
MANpts: D-mannose transport via PEP:Pyr PTS | D-Mannose [extracellular space] + Phosphoenolpyruvate [cytosol] → D-Mannose 6-phosphate [cytosol] + Pyruvate [cytosol] | several | - | (457412.4.peg.1346 and 457412.4.peg.1347 and 457412.4.peg.1348 and 457412.4.peg.1349 and 457412.4.peg.1350 and 457412.4.peg.201 and 457412.4.peg.2079 and 457412.4.peg.299 and 457412.4.peg.399 and 457412.4.peg.400) or (457412.4.peg.1346 and 457412.4.peg.1347 and 457412.4.peg.1349 and 457412.4.peg.1350) or (457412.4.peg.1346 and 457412.4.peg.1347 and 457412.4.peg.1349 and 457412.4.peg.1350 and 457412.4.peg.2079 and 457412.4.peg.299 and 457412.4.peg.399 and 457412.4.peg.400) or (457412.4.peg.1347 and 457412.4.peg.1349 and 457412.4.peg.1350 and 457412.4.peg.2079) | -
METDabc: D-methionine transport via ABC system | ATP [cytosol] + H2O [cytosol] + D-Methionine [extracellular space] → D-Methionine [cytosol] + ADP [cytosol] + H+ [cytosol] + phosphate [cytosol] | several | - | 457412.4.peg.2846 and 457412.4.peg.2847 | -
METSOX1abc: L-methionine S-oxide transport via ABC system | ATP [cytosol] + H2O [cytosol] + L-Methionine Sulfoxide [extracellular space] → L-Methionine Sulfoxide [cytosol] + ADP [cytosol] + H+ [cytosol] + phosphate [cytosol] | several | - | 457412.4.peg.2846 and 457412.4.peg.2847 | -
METSOX2abc: L-methionine R-oxide transport via ABC system | L-methionine-R-sulfoxide [extracellular space] + ATP [cytosol] + H2O [cytosol] → L-methionine-R-sulfoxide [cytosol] + ADP [cytosol] + H+ [cytosol] + phosphate [cytosol] | several | - | 457412.4.peg.2846 and 457412.4.peg.2847 | -
METabc: L-methionine transport via ABC system | ATP [cytosol] + H2O [cytosol] + L-methionine [extracellular space] → ADP [cytosol] + H+ [cytosol] + L-methionine [cytosol] + phosphate [cytosol] | several | - | 457412.4.1160.peg or 457412.4.1327_23.peg or 457412.4.2845_23.peg or 457412.4.2846_24.peg or 457412.4.2847_25.peg or 457412.4.425_23.peg | -
MNabc: manganese transport via ABC system | ATP [cytosol] + H2O [cytosol] + Mn2+ [extracellular space] → Mn2+ [cytosol] + ADP [cytosol] + H+ [cytosol] + phosphate [cytosol] | several | 3.6.3.35 | - | -
MOPSabc: MOPS transport via ABC system | ATP [cytosol] + H2O [cytosol] + 3-(n-Morpholino)Propanesulfonic Acid [extracellular space] → 3-(n-Morpholino)Propanesulfonic Acid [cytosol] + ADP [cytosol] + H+ [cytosol] + phosphate [cytosol] | several | - | 457412.4.peg.485 or 457412.4.peg.566 | -
MSO3abc: methanesulfonate transport via ABC system (periplasm) | ATP [cytosol] + H2O [cytosol] + methanesulfonate [extracellular space] → methanesulfonate [cytosol] + ADP [cytosol] + H+ [cytosol] + phosphate [cytosol] | several | - | 457412.4.peg.485 or 457412.4.peg.566 | -
PIMEtr: pimelate transport via diffusion, reversible | Pimelate [extracellular space] ⇌ Pimelate [cytosol] | several | - | - | -
PIabc: phosphate transport via ABC system | ATP [cytosol] + H2O [cytosol] + phosphate [extracellular space] → ADP [cytosol] + H+ [cytosol] + 2 phosphate [cytosol] | several | 3.6.3.27 | 457412.4.peg.1469 and 457412.4.peg.1470 and 457412.4.peg.1471 and 457412.4.peg.1472 | -
PTRCabc: Putrescine-ABC transport | ATP [cytosol] + H2O [cytosol] + Putrescine [extracellular space] → ADP [cytosol] + H+ [cytosol] + phosphate [cytosol] + Putrescine [cytosol] | several | 3.6.3.31 | 457412.4.peg.202 and 457412.4.peg.203 and 457412.4.peg.204 and 457412.4.peg.205 and 457412.4.peg.206 and 457412.4.peg.207 and 457412.4.peg.208 | -
RIBabc: D-ribose transport via ABC system | ATP [cytosol] + H2O [cytosol] + D-ribose [extracellular space] → ADP [cytosol] + H+ [cytosol] + phosphate [cytosol] + D-ribose [cytosol] | several | 3.6.3.17 | (457412.4.peg.1452 and 457412.4.peg.1563 and 457412.4.peg.1778) or (457412.4.peg.1562 and 457412.4.peg.1563 and 457412.4.peg.1564 and 457412.4.peg.1778) or (457412.4.peg.1563 and 457412.4.peg.1778 and 457412.4.peg.1796 and 457412.4.peg.1797) or (457412.4.peg.1563 and 457412.4.peg.1778 and 457412.4.peg.1843) | -
SALCpts: salicin transport via PEP:Pyr PTS | Phosphoenolpyruvate [cytosol] + Salicin [extracellular space] → Pyruvate [cytosol] + Salicin 6-phosphate [cytosol] | several | - | (457412.4.peg.1346 and 457412.4.peg.1347 and 457412.4.peg.1743) or (457412.4.peg.1346 and 457412.4.peg.1347 and 457412.4.peg.1743 and 457412.4.peg.201 and 457412.4.peg.2079 and 457412.4.peg.399 and 457412.4.peg.400) or (457412.4.peg.1346 and 457412.4.peg.1347 and 457412.4.peg.1743 and 457412.4.peg.2079 and 457412.4.peg.299 and 457412.4.peg.399) or (457412.4.peg.1347 and 457412.4.peg.1743 and 457412.4.peg.2079) or (457412.4.peg.1743 and 457412.4.peg.201 and 457412.4.peg.2079) or (457412.4.peg.1743 and 457412.4.peg.201 and 457412.4.peg.299) or (457412.4.peg.1743 and 457412.4.peg.2079) or (457412.4.peg.1743 and 457412.4.peg.2079 and 457412.4.peg.299) or (457412.4.peg.1743 and 457412.4.peg.299 and 457412.4.peg.399 and 457412.4.peg.400) | -
SO4t2: sulfate transport in via proton symport | H+ [extracellular space] + sulfate [extracellular space] ⇌ H+ [cytosol] + sulfate [cytosol] | several | - | 457412.4.peg.2876 | -
SPMDabc: spermidine transport via ABC system | ATP [cytosol] + H2O [cytosol] + Spermidine [extracellular space] → Spermidine [cytosol] + ADP [cytosol] + H+ [cytosol] + phosphate [cytosol] | several | 3.6.3.31 | 457412.4.peg.202 and 457412.4.peg.203 and 457412.4.peg.204 and 457412.4.peg.205 and 457412.4.peg.206 and 457412.4.peg.207 and 457412.4.peg.208 | -
SUCpts: sucrose transport via PEP:Pyr PTS | Phosphoenolpyruvate [cytosol] + Sucrose [extracellular space] → Pyruvate [cytosol] + Sucrose 6-phosphate [cytosol] | several | 2.7.1.69 | (457412.4.peg.1346 and 457412.4.peg.1347 and 457412.4.peg.201 and 457412.4.peg.2079 and 457412.4.peg.3157 and 457412.4.peg.399 and 457412.4.peg.400) or (457412.4.peg.1346 and 457412.4.peg.1347 and 457412.4.peg.2079 and 457412.4.peg.299 and 457412.4.peg.3157 and 457412.4.peg.399) or (457412.4.peg.1346 and 457412.4.peg.1347 and 457412.4.peg.3157) or (457412.4.peg.1347 and 457412.4.peg.2079 and 457412.4.peg.3157) or (457412.4.peg.201 and 457412.4.peg.2079 and 457412.4.peg.3157) or (457412.4.peg.201 and 457412.4.peg.299 and 457412.4.peg.3157) or (457412.4.peg.2079 and 457412.4.peg.299 and 457412.4.peg.3157) or (457412.4.peg.2079 and 457412.4.peg.3157) or (457412.4.peg.299 and 457412.4.peg.3157 and 457412.4.peg.399 and 457412.4.peg.400) | -
TAURabc: taurine transport via ABC system | ATP [cytosol] + H2O [cytosol] + Taurine [extracellular space] → Taurine [cytosol] + ADP [cytosol] + H+ [cytosol] + phosphate [cytosol] | several | 3.6.3.36 | (457412.4.peg.485 and 457412.4.peg.486) or 457412.4.peg.566 | -
THMabc: thiamine transport via ABC system | ATP [cytosol] + H2O [cytosol] + Thiamin [extracellular space] → Thiamin [cytosol] + ADP [cytosol] + H+ [cytosol] + phosphate [cytosol] | several | - | 457412.4.2986_25.peg or 457412.4.2988_24.peg | -
TSULabc: thiosulfate transport via ABC system | ATP [cytosol] + H2O [cytosol] + thiosulfate(2-) [extracellular space] → ADP [cytosol] + H+ [cytosol] + phosphate [cytosol] + thiosulfate(2-) [cytosol] | several | 3.6.3.25 | 457412.4.peg.1555 and 457412.4.peg.1558 | -
VALabc: L-valine transport via ABC system | ATP [cytosol] + H2O [cytosol] + L-valine [extracellular space] → ADP [cytosol] + H+ [cytosol] + phosphate [cytosol] + L-valine [cytosol] | several | - | 457412.4.2349_22.peg or 457412.4.2350_23.peg or 457412.4.2351_26.peg or 457412.4.2352_25.peg or 457412.4.2353_24.peg | -
XANt2: xanthine transport in via proton symport | H+ [extracellular space] + Xanthine [extracellular space] → H+ [cytosol] + Xanthine [cytosol] | several | - | 457412.4.3185.peg | -
XYLabc: D-xylose transport via ABC system | ATP [cytosol] + H2O [cytosol] + aldehydo-D-xylose [extracellular space] → aldehydo-D-xylose [cytosol] + ADP [cytosol] + H+ [cytosol] + phosphate [cytosol] | several | - | 457412.4.peg.2364 | -
ZNabc: zinc transport via ABC system | ATP [cytosol] + H2O [cytosol] + Zinc [extracellular space] → Zinc [cytosol] + ADP [cytosol] + H+ [cytosol] + phosphate [cytosol] | several | 3.6.3.5 | 457412.4.peg.484 | -
Cuabc: Copper transport via ABC system | Cu2+ [extracellular space] + ATP [cytosol] + H2O [cytosol] → Cu2+ [cytosol] + ADP [cytosol] + H+ [cytosol] + phosphate [cytosol] | several | 3.6.3.4 | 457412.4.peg.1372 or 457412.4.peg.2741 or 457412.4.peg.449 or (457412.4.peg.534 and 457412.4.peg.764) | -
Cut1: Copper export via ATPase | ATP [cytosol] + Cu2+ [cytosol] + H2O [cytosol] → ADP [cytosol] + Cu2+ [extracellular space] + H+ [cytosol] + phosphate [cytosol] | several | 3.6.3, 3.6.3.4 | 457412.4.peg.1372 or 457412.4.peg.2741 or 457412.4.peg.449 or (457412.4.peg.534 and 457412.4.peg.764) | -
MG2abc: magnesium transport via ABC system | ATP [cytosol] + H2O [cytosol] + magnesium [extracellular space] → magnesium [cytosol] + ADP [cytosol] + H+ [cytosol] + phosphate [cytosol] | several | 3.6.3.2 | - | -
MGt5: magnesium transport in/out via permease (no H+) | magnesium [cytosol] ⇌ magnesium [extracellular space] | several | - | 457412.4.peg.1181 or 457412.4.peg.2500 | -

Genes: 457412.4.1944_54.peg, 457412.4.1945_56.peg, 457412.4.1946_55.peg, 457412.4.217_55.peg, 457412.4.218_55.peg, 457412.4.219_56.peg, 457412.4.220_54.peg, 457412.4.peg.1346, 457412.4.peg.1347, 457412.4.peg.1743, 457412.4.peg.201, 457412.4.peg.2079, 457412.4.peg.399, 457412.4.peg.400, 457412.4.peg.299, 457412.4.peg.1464, 457412.4.peg.1752, 457412.4.peg.2378, 457412.4.peg.1788, 457412.4.peg.2018, 457412.4.peg.2020, 457412.4.peg.2042, 457412.4.peg.2365, 457412.4.peg.2366, 457412.4.peg.2367, 457412.4.peg.3365, 457412.4.peg.993, 457412.4.peg.994, 457412.4.peg.995, 457412.4.peg.1944, 457412.4.peg.1945, 457412.4.peg.1946, 457412.4.peg.218, 457412.4.peg.219, 457412.4.peg.220, 457412.4.peg.1372, 457412.4.peg.2741, 457412.4.peg.449, 457412.4.peg.534, 457412.4.peg.764, 457412.4.peg.1181, 457412.4.peg.529, 457412.4.peg.862, 457412.4.peg.300, 457412.4.peg.149, 457412.4.peg.99, 457412.4.peg.1239, 457412.4.peg.2191, 457412.4.peg.2195, 457412.4.peg.2196, 457412.4.peg.2493, 457412.4.peg.2495, 457412.4.peg.2496, 457412.4.peg.2744, 457412.4.peg.2748, 457412.4.peg.3115, 457412.4.peg.3117, 457412.4.peg.3118, 457412.4.peg.3119, 457412.4.peg.485, 457412.4.peg.566, 457412.4.2349_22.peg, 457412.4.2350_23.peg, 457412.4.2351_26.peg, 457412.4.2352_25.peg, 457412.4.2353_24.peg, 457412.4.peg.1573, 457412.4.peg.1722, 457412.4.peg.1723, 457412.4.peg.2694, 457412.4.peg.1348, 457412.4.peg.1349, 457412.4.peg.1350, 457412.4.peg.2846, 457412.4.peg.2847, 457412.4.1160.peg, 457412.4.1327_23.peg, 457412.4.2845_23.peg, 457412.4.2846_24.peg, 457412.4.2847_25.peg, 457412.4.425_23.peg, 457412.4.peg.2500, 457412.4.peg.1469, 457412.4.peg.1470, 457412.4.peg.1471, 457412.4.peg.1472, 457412.4.peg.202, 457412.4.peg.203, 457412.4.peg.204, 457412.4.peg.205, 457412.4.peg.206, 457412.4.peg.207, 457412.4.peg.208, 457412.4.peg.1452, 457412.4.peg.1563, 457412.4.peg.1778, 457412.4.peg.1562, 457412.4.peg.1564, 457412.4.peg.1796, 457412.4.peg.1797, 457412.4.peg.1843, 457412.4.peg.2876, 457412.4.peg.3157, 457412.4.peg.486, 457412.4.2986_25.peg, 457412.4.2988_24.peg, 457412.4.peg.1555, 457412.4.peg.1558, 457412.4.3185.peg, 457412.4.peg.2364, 457412.4.peg.484